blankName (saracardoso/Metabolic_Models): ROS detoxification
Organism: Homo sapiens
10 reactions and 4 genes.

- 2 H+ + 2 O2- -> H2O2 + O2 in the cytosol. MAR03960 (EC 1.15.1.1), encoded by SOD3 or SOD2 or SOD1. PMID 17603022, 6240978, 7876265.
- 2 H2O2 -> 2 H2O + O2 in the cytosol. MAR03980 (EC 1.11.1.6), encoded by CAT. PMID 12054464, 1657986.
- 2 H2O2 -> 2 H2O + O2 in the mitochondria. MAR03982 (EC 1.11.1.6), encoded by CAT. PMID 12054464, 1657986.
- bilirubin + bilirubin-bisglucuronoside -> 2 bilirubin-monoglucuronoside in the endoplasmic reticulum. MAR04767 (EC 2.4.1.95), no gene assigned.
- hydroxide -> hydroxyl radical in the cytosol. MAR06608, no gene assigned. Closed in the default model.
- 2 H+ + 2 O2- -> H2O2 + O2 in the extracellular. MAR08409 (EC 1.15.1.1), encoded by SOD3.
- 2 H+ + 2 O2- -> H2O2 + O2 in the mitochondria. MAR08410 (EC 1.15.1.1), encoded by SOD2.
- 2 H+ + 2 O2- -> H2O2 + O2 in the nucleus. MAR08413 (EC 1.15.1.1), encoded by SOD1.
- 2 H+ + 2 O2- -> H2O2 + O2 in the peroxisome. MAR08415 (EC 1.15.1.1), encoded by SOD1.
- 2 H2O2 -> 2 H2O + O2 in the endoplasmic reticulum. Catalase, no gene assigned. Closed in the default model.

Genes: SOD3, SOD2, SOD1, CAT